filtered-Reactions.tbl (DriesClose/Validation-PaRMMoSaHN): UDP-alpha-D-glucose biosynthesis I
Organism: an organism or community that the file does not name
5 reactions and 2 genes.

- Glucose-1-phosphate <=> D-glucose-6-phosphate in the cytosol. alpha-D-Glucose 1-phosphate 1,6-phosphomutase (EC 5.4.2.2, 2.7.5.1), encoded by KMAKEL_12635.
- Ribose 1-phosphate <=> ribose-5-phosphate in the cytosol. D-Ribose 1,5-phosphomutase (EC 5.4.2.7, 2.7.5.6), encoded by KMAKEL_08225 or KMAKEL_12635.
- alpha-D-Hexose 1-phosphate <=> alpha-D-Hexose 6-phosphate in the cytosol. alpha-D-Hexose 1-phosphate 1,6-phosphomutase (EC 5.4.2.2, 2.7.5.1), encoded by KMAKEL_12635.
- Glucose-1-phosphate <=> beta-D-Glucose 6-phosphate in the cytosol. alpha-D-glucose 1,6-phosphomutase (EC 5.4.2.2, 2.7.5.1), encoded by KMAKEL_12635.
- Ribose 1-phosphate <=> alpha-D-Ribose 5-phosphate in the cytosol. D-Ribose 1,5-phosphomutase (EC 5.4.2.7, 2.7.5.6), encoded by KMAKEL_08225 or KMAKEL_12635.